One subsystem of ML_bin_9_pep (JianfengLiu1/Biohydrogen_GEMs_iMeta), a genome-scale metabolic model of an organism or community that the file does not name: 20 reactions and 20 genes.
The model file names no subsystems; reactions are grouped by the subsystem or pathway that their identifiers have in BiGG, VMH, KEGG or MetaCyc, so a group may be only a fragment of its pathway.

reaction | equation | compartment | EC | gene rule | PMID
3-hydroxyacyl-[acyl-carrier-protein] dehydratase (n-C8:0) | (R)-3-Hydroxyoctanoyl-[acyl-carrier protein] -> H2O + Trans-Oct-2-enoyl-[acyl-carrier protein] | cytosol | 2.3.1.-, 2.3.1.85, 2.3.1.86, 4.2.1.58, 4.2.1.59, 4.2.1.61 | ML_bin_9_GM001688 | -
Enoyl-[acyl-carrier-protein] reductase (NADH) (n-C8:0) | H+ + Nicotinamide adenine dinucleotide - reduced + Trans-Oct-2-enoyl-[acyl-carrier protein] -> Nicotinamide adenine dinucleotide + Octanoyl-ACP (n-C8:0ACP) | cytosol | 2.3.1.- | ML_bin_9_GM001198 | -
Fatty-acyl-ACP hydrolase | H2O + Octanoyl-ACP (n-C8:0ACP) -> Acyl carrier protein + H+ + Octanoate (n-C8:0) | cytosol | 3.1.2.21 | ML_bin_9_GM001419 | -
D-alanine-D-alanine ligase (reversible) | 2 D-Alanine + ATP <-> ADP + D-Alanyl-D-alanine + H+ + Phosphate | cytosol | 6.3.2.4 | ML_bin_9_GM001592 or ML_bin_9_GM001974 | -
UDP-N-acetylmuramoyl-L-alanyl-D-glutamyl-meso-2,6-diaminopimeloyl-D-alanyl-D-alanine synthetase | D-Alanyl-D-alanine + ATP + UDP-N-acetylmuramoyl-L-alanyl-D-gamma-glutamyl-meso-2,6-diaminopimelate -> ADP + H+ + Phosphate + UDP-N-acetylmuramoyl-L-alanyl-D-glutamyl-meso-2,6-diaminopimeloyl-D-alanyl-D-alanine | cytosol | 6.3.2.10 | ML_bin_9_GM001149 | -
Phospho-N-acetylmuramoyl-pentapeptide-transferase (meso-2,6-diaminopimelate) | Undecaprenyl phosphate + UDP-N-acetylmuramoyl-L-alanyl-D-glutamyl-meso-2,6-diaminopimeloyl-D-alanyl-D-alanine -> Undecaprenyl-diphospho-N-acetylmuramoyl-L-alanyl-D-glutamyl-meso-2,6-diaminopimeloyl-D-alanyl-D-alanine + UMP | cytosol | 2.7.8.13 | ML_bin_9_GM000631 | -
UDP-N-acetylglucosamine-N-acetylmuramyl-(pentapeptide)pyrophosphoryl-undecaprenol N-acetylglucosamine transferase | UDP-N-acetyl-D-glucosamine + Undecaprenyl-diphospho-N-acetylmuramoyl-L-alanyl-D-glutamyl-meso-2,6-diaminopimeloyl-D-alanyl-D-alanine -> H+ + Undecaprenyl-diphospho-N-acetylmuramoyl-(N-acetylglucosamine)-L-ala-D-glu-meso-2,6-diaminopimeloyl-D-ala-D-ala + UDP | cytosol | 2.4.1.227 | ML_bin_9_GM001052 | -
Glucosamine-1-phosphate N-acetyltransferase | Acetyl-CoA + D-Glucosamine 1-phosphate -> N-Acetyl-D-glucosamine 1-phosphate + Coenzyme A + H+ | cytosol | 2.3.1.157, 2.3.1.4 | ML_bin_9_GM001056 | -
UDP-N-acetylglucosamine diphosphorylase | N-Acetyl-D-glucosamine 1-phosphate + H+ + UTP -> Diphosphate + UDP-N-acetyl-D-glucosamine | cytosol | 2.7.7.23 | ML_bin_9_GM001056 | -
UDP-N-acetylglucosamine 1-carboxyvinyltransferase | Phosphoenolpyruvate + UDP-N-acetyl-D-glucosamine -> Phosphate + UDP-N-acetyl-3-O-(1-carboxyvinyl)-D-glucosamine | cytosol | 2.5.1.7 | ML_bin_9_GM000743 or ML_bin_9_GM001367 | -
UDP-N-acetylenolpyruvoylglucosamine reductase | H+ + Nicotinamide adenine dinucleotide phosphate - reduced + UDP-N-acetyl-3-O-(1-carboxyvinyl)-D-glucosamine -> Nicotinamide adenine dinucleotide phosphate + UDP-N-acetylmuramate | cytosol | 1.3.1.98 | ML_bin_9_GM000742 | -
UDP-N-acetylmuramoyl-L-alanine synthetase | L-Alanine + ATP + UDP-N-acetylmuramate -> ADP + H+ + Phosphate + UDP-N-acetylmuramoyl-L-alanine | cytosol | 6.3.2.8 | ML_bin_9_GM000741 | -
UDP-N-acetylmuramoyl-L-alanyl-D-glutamate synthetase | ATP + D-Glutamate + UDP-N-acetylmuramoyl-L-alanine -> ADP + H+ + Phosphate + UDP-N-acetylmuramoyl-L-alanyl-D-glutamate | cytosol | 6.3.2.9 | ML_bin_9_GM001131 | -
UDP-N-acetylmuramoyl-L-alanyl-D-glutamyl-meso-2,6-diaminopimelate synthetase | Meso-2,6-Diaminoheptanedioate + ATP + UDP-N-acetylmuramoyl-L-alanyl-D-glutamate -> ADP + H+ + Phosphate + UDP-N-acetylmuramoyl-L-alanyl-D-gamma-glutamyl-meso-2,6-diaminopimelate | cytosol | 6.3.2.13 | ML_bin_9_GM000373 | -
UTP-glucose-1-phosphate uridylyltransferase (irreversible) | D-Glucose 1-phosphate + H+ + UTP -> Diphosphate + UDPglucose | cytosol | 2.7.7.64, 2.7.7.9 | ML_bin_9_GM000520 | -
GDP-mannose mannosyl hydrolase | GDP-D-mannose + H2O -> GDP + H+ + D-Mannose | cytosol | - | - | -
Glutamine-fructose-6-phosphate transaminase | D-Fructose 6-phosphate + L-Glutamine -> D-Glucosamine 6-phosphate + L-Glutamate | cytosol | 2.6.1.16 | ML_bin_9_GM000705 | -
Phosphoglucosamine mutase | D-Glucosamine 1-phosphate <-> D-Glucosamine 6-phosphate | cytosol | 5.4.2.10 | ML_bin_9_GM000776 | -
Glutamate racemase | D-Glutamate <-> L-Glutamate | cytosol | 5.1.1.3 | ML_bin_9_GM001971 | -
Undecaprenyl-diphosphatase | H2O + Undecaprenyl diphosphate -> H+ + Phosphate + Undecaprenyl phosphate | cytosol | - | ML_bin_9_GM001934 | -

Subsystem: Cell Envelope Biosynthesis